One subsystem of blankName (saracardoso/Metabolic_Models), a genome-scale metabolic model of Homo sapiens: 4034 reactions and 586 genes (part 4 of 21).

- arginine [extracellular] + putrescine [cytosol] -> arginine [cytosol] + putrescine [extracellular]. Putrescine Export via Putrescine/Arginine Exchanger (EC 3.6.3.44), encoded by SLC7A7 and SLC3A2.
- arginine [cytosol] + H+ [extracellular] + leucine [extracellular] -> arginine [extracellular] + H+ [cytosol] + leucine [cytosol]. Transport of Leucine by Y+Lat1 Or Y+Lat2 with Symporter of H, encoded by (SLC7A6 and SLC3A2) or (SLC7A7 and SLC3A2). PMID 11546643, 18195088.
- arginine [extracellular] + N1-acetylspermidine [cytosol] -> arginine [cytosol] + N1-acetylspermidine [extracellular]. Transport by Y+Lat-2 into Extracellular Space, encoded by SLC7A6 and SLC3A2. PMID 18660501.
- arginine [cytosol] + H+ [extracellular] + methionine [extracellular] -> arginine [extracellular] + H+ [cytosol] + methionine [cytosol]. Transport of Methionine by Y+Lat1 Or Y+Lat2 with Symporter of H, encoded by (SLC7A6 and SLC3A2) or (SLC7A7 and SLC3A2). PMID 11546643, 18195088.
- methionine [cytosol] -> methionine [extracellular]. MAR05073, encoded by (SLC7A8 and SLC3A2) or SLC7A2 or SLC7A5 or SLC36A1 or SLC7A1 or SLC43A1 or SLC7A7 or SLC7A3 or SLC43A2. PMID 12930836, 16288981, 911815, 10049700, 10574970, 11389679, 11557028, 11564694, 12824232, 14574404. Closed in the default model.
- methionine [extracellular] + Na+ [extracellular] -> methionine [cytosol] + Na+ [cytosol]. MAR05324, encoded by SLC6A15 or SLC38A1 or SLC38A2 or SLC38A4 or SLC6A19 or SLC22A5 or SLC6A14. PMID 12845534. Closed in the default model.
- glycine [cytosol] + methionine [extracellular] <-> glycine [extracellular] + methionine [cytosol]. MAR05461, encoded by SLC7A5. PMID 14770309, 14770310.
- glycine [extracellular] -> glycine [cytosol]. MAR05076, encoded by (SLC7A8 and SLC3A2) or SLC7A2 or SLC7A5 or SLC36A1 or SLC7A10 or SLC7A1 or SLC43A1 or SLC7A7 or SLC6A18 or SLC7A3 or SLC43A2. PMID 12930836, 16288981, 911815, 10049700, 10574970, 11389679, 11557028, 11564694, 12824232, 14574404. Closed in the default model.
- glutamine [cytosol] + glycine [extracellular] <-> glutamine [extracellular] + glycine [cytosol]. MAR05459, encoded by SLC7A5. PMID 14770309, 14770310.
- glutamine [extracellular] + Na+ [extracellular] -> glutamine [cytosol] + Na+ [cytosol]. MAR05308, encoded by SLC6A15 or SLC1A5 or SLC38A1 or SLC38A2 or SLC38A4 or SLC6A19 or SLC6A14. PMID 12845534, 10823827, 11452978, 15632147. Closed in the default model.
- glutamine [cytosol] -> glutamine [extracellular]. MAR05078, encoded by (SLC7A8 and SLC3A2) or SLC7A2 or SLC7A5 or SLC36A1 or SLC7A1 or SLC43A1 or SLC7A7 or SLC7A3 or SLC43A2. PMID 12930836, 16288981, 911815, 10049700, 10574970, 11389679, 11557028, 11564694, 12824232, 14574404. Closed in the default model.
- glutamine [extracellular] + H+ [cytosol] + 2 Na+ [extracellular] -> glutamine [cytosol] + H+ [extracellular] + 2 Na+ [cytosol]. MAR05310, encoded by SLC38A5 or SLC38A3. Closed in the default model.
- glutamine [cytosol] + serine [extracellular] <-> glutamine [extracellular] + serine [cytosol]. MAR05487, encoded by SLC7A5 or SLC7A10 or SLC3A2. PMID 14770309, 14770310.
- glutamine [cytosol] + methionine [extracellular] <-> glutamine [extracellular] + methionine [cytosol]. MAR05488, encoded by SLC7A5. PMID 14770309, 14770310.
- glutamine [cytosol] + tryptophan [extracellular] <-> glutamine [extracellular] + tryptophan [cytosol]. MAR05489, encoded by SLC7A5. PMID 14770309, 14770310.
- glutamine [cytosol] + phenylalanine [extracellular] <-> glutamine [extracellular] + phenylalanine [cytosol]. MAR05490, encoded by SLC7A5. PMID 14770309, 14770310.
- glutamine [cytosol] + tyrosine [extracellular] <-> glutamine [extracellular] + tyrosine [cytosol]. MAR05491, encoded by SLC7A5. PMID 14770309, 14770310.
- cysteine [cytosol] + glutamine [extracellular] <-> cysteine [extracellular] + glutamine [cytosol]. MAR05492, encoded by (SLC7A10 and SLC3A2) or (SLC7A5 and SLC3A2). PMID 14770309, 14770310.
- cysteine [extracellular] -> cysteine [cytosol]. MAR05084, encoded by (SLC7A8 and SLC3A2) or SLC7A2 or SLC7A5 or SLC36A1 or SLC7A10 or SLC7A1 or SLC43A1 or SLC7A7 or SLC7A3 or SLC43A2. PMID 12930836, 16288981, 911815, 10049700, 10574970, 11389679, 11557028, 11564694, 12824232, 14574404. Closed in the default model.
- cysteine [cytosol] + glycine [extracellular] <-> cysteine [extracellular] + glycine [cytosol]. MAR05465, encoded by (SLC7A8 and SLC3A2) or SLC7A5. PMID 14770309, 14770310.
- cysteine [cytosol] + serine [extracellular] <-> cysteine [extracellular] + serine [cytosol]. MAR05504, encoded by SLC7A5. PMID 14770309, 14770310.
- cysteine [cytosol] + methionine [extracellular] <-> cysteine [extracellular] + methionine [cytosol]. MAR05515, encoded by SLC7A5. PMID 14770309, 14770310.
- cysteine [cytosol] + tryptophan [extracellular] <-> cysteine [extracellular] + tryptophan [cytosol]. MAR05525, encoded by SLC7A5. PMID 14770309, 14770310.
- cysteine [cytosol] + tyrosine [extracellular] <-> cysteine [extracellular] + tyrosine [cytosol]. MAR05542, encoded by SLC7A5. PMID 14770309, 14770310.
- cysteine [extracellular] + leucine [cytosol] -> cysteine [cytosol] + leucine [extracellular]. MAR05550, encoded by SLC7A9 and SLC3A1. PMID 14770309, 14770310.
- cysteine [cytosol] + phenylalanine [extracellular] -> cysteine [extracellular] + phenylalanine [cytosol]. MAR05534, encoded by SLC7A5 or ABCA1. PMID 14770309, 14770310. Closed in the default model.
- cysteine [cytosol] + proline [extracellular] <-> cysteine [extracellular] + proline [cytosol]. MAR05551, encoded by SLC7A5. PMID 14770309, 14770310.
- asparagine [cytosol] + cysteine [extracellular] <-> asparagine [extracellular] + cysteine [cytosol]. MAR05552, encoded by SLC7A5. PMID 14770309, 14770310.
- asparagine [extracellular] -> asparagine [cytosol]. MAR05088, encoded by (SLC7A8 and SLC3A2) or SLC7A2 or SLC7A5 or SLC36A1 or SLC7A1 or SLC43A1 or SLC7A7 or SLC7A3 or SLC43A2. PMID 12930836, 16288981, 911815, 10049700, 10574970, 11389679, 11557028, 11564694, 12824232, 14574404. Closed in the default model.
- asparagine [cytosol] + glycine [extracellular] <-> asparagine [extracellular] + glycine [cytosol]. MAR05468, encoded by SLC7A5. PMID 14770309, 14770310.
- asparagine [extracellular] + Na+ [extracellular] -> asparagine [cytosol] + Na+ [cytosol]. MAR05311, encoded by SLC6A15 or SLC38A1 or SLC38A2 or SLC38A4 or SLC6A14. PMID 12845534, 10823827, 11452978, 15632147. Closed in the default model.
- asparagine [cytosol] + glutamine [extracellular] <-> asparagine [extracellular] + glutamine [cytosol]. MAR05495, encoded by SLC7A5. PMID 14770309, 14770310.
- asparagine [extracellular] + H+ [cytosol] + 2 Na+ [extracellular] -> asparagine [cytosol] + H+ [extracellular] + 2 Na+ [cytosol]. MAR05313, encoded by SLC38A5 or SLC38A3. Closed in the default model.
- asparagine [cytosol] + serine [extracellular] <-> asparagine [extracellular] + serine [cytosol]. MAR05507, encoded by SLC7A5. PMID 14770309, 14770310.
- asparagine [cytosol] + methionine [extracellular] <-> asparagine [extracellular] + methionine [cytosol]. MAR05518, encoded by SLC7A5. PMID 14770309, 14770310.
- asparagine [cytosol] + tyrosine [extracellular] <-> asparagine [extracellular] + tyrosine [cytosol]. MAR05545, encoded by SLC7A5. PMID 14770309, 14770310.
- asparagine [cytosol] + leucine [extracellular] <-> asparagine [extracellular] + leucine [cytosol]. MAR05558, encoded by SLC7A5. PMID 14770309, 14770310.
- asparagine [cytosol] + proline [extracellular] <-> asparagine [extracellular] + proline [cytosol]. MAR05563, encoded by SLC7A5. PMID 14770309, 14770310.
- asparagine [cytosol] + valine [extracellular] <-> asparagine [extracellular] + valine [cytosol]. MAR05568, encoded by SLC7A5. PMID 14770309, 14770310.
- asparagine [cytosol] + threonine [extracellular] <-> asparagine [extracellular] + threonine [cytosol]. MAR05569, encoded by SLC7A5. PMID 14770309, 14770310.
- asparagine [cytosol] + homoserine [extracellular] <-> asparagine [extracellular] + homoserine [cytosol]. MAR05570, encoded by SLC7A5. PMID 14770309, 14770310.
- asparagine [cytosol] + isoleucine [extracellular] <-> asparagine [extracellular] + isoleucine [cytosol]. MAR05571, encoded by SLC7A5. PMID 14770309, 14770310.
- asparagine [extracellular] + glycine [cytosol] + Na+ [extracellular] -> asparagine [cytosol] + glycine [extracellular] + Na+ [cytosol]. MAR05752, encoded by SLC7A6. PMID 14770309, 14770310.
- asparagine [cytosol] + tryptophan [extracellular] -> asparagine [extracellular] + tryptophan [cytosol]. MAR05528, encoded by SLC7A5 or ABCA1. PMID 14770309, 14770310. Closed in the default model.
- asparagine [extracellular] + glutamine [cytosol] + Na+ [extracellular] -> asparagine [cytosol] + glutamine [extracellular] + Na+ [cytosol]. MAR05754, encoded by SLC7A6 or SLC1A5. PMID 14770309, 14770310.
- asparagine [cytosol] + phenylalanine [extracellular] -> asparagine [extracellular] + phenylalanine [cytosol]. MAR05537, encoded by SLC7A5 or ABCA1. PMID 14770309, 14770310. Closed in the default model.
- asparagine [extracellular] + Na+ [extracellular] + serine [cytosol] -> asparagine [cytosol] + Na+ [cytosol] + serine [extracellular]. MAR05755, encoded by SLC7A6 or SLC1A5. PMID 14770309, 14770310.
- asparagine [cytosol] + glycine [extracellular] + Na+ [extracellular] -> asparagine [extracellular] + glycine [cytosol] + Na+ [cytosol]. MAR05597, encoded by SLC7A6 or SLC7A5. PMID 14770309, 14770310.
- asparagine [extracellular] + methionine [cytosol] + Na+ [extracellular] -> asparagine [cytosol] + methionine [extracellular] + Na+ [cytosol]. MAR05756, encoded by SLC7A6. PMID 14770309, 14770310.
- asparagine [cytosol] + glutamine [extracellular] + Na+ [extracellular] -> asparagine [extracellular] + glutamine [cytosol] + Na+ [cytosol]. MAR05627, encoded by SLC7A6 or SLC1A5. PMID 14770309, 14770310.
- asparagine [extracellular] + Na+ [extracellular] + tryptophan [cytosol] -> asparagine [cytosol] + Na+ [cytosol] + tryptophan [extracellular]. MAR05757, encoded by SLC7A6. PMID 14770309, 14770310.
- asparagine [cytosol] + Na+ [extracellular] + serine [extracellular] -> asparagine [extracellular] + Na+ [cytosol] + serine [cytosol]. MAR05642, encoded by SLC7A6 or SLC1A5. PMID 14770309, 14770310.
- asparagine [extracellular] + Na+ [extracellular] + phenylalanine [cytosol] -> asparagine [cytosol] + Na+ [cytosol] + phenylalanine [extracellular]. MAR05758, encoded by SLC7A6. PMID 14770309, 14770310.
- asparagine [cytosol] + methionine [extracellular] + Na+ [extracellular] -> asparagine [extracellular] + methionine [cytosol] + Na+ [cytosol]. MAR05657, encoded by SLC7A6 or SLC7A5. PMID 14770309, 14770310.
- asparagine [extracellular] + Na+ [extracellular] + tyrosine [cytosol] -> asparagine [cytosol] + Na+ [cytosol] + tyrosine [extracellular]. MAR05759, encoded by SLC7A6. PMID 14770309, 14770310.
- asparagine [cytosol] + Na+ [extracellular] + tryptophan [extracellular] -> asparagine [extracellular] + Na+ [cytosol] + tryptophan [cytosol]. MAR05672, encoded by SLC7A6 or SLC7A5. PMID 14770309, 14770310.
- asparagine [extracellular] + cysteine [cytosol] + Na+ [extracellular] -> asparagine [cytosol] + cysteine [extracellular] + Na+ [cytosol]. MAR05760, encoded by SLC7A6 or SLC1A5. PMID 14770309, 14770310.
- asparagine [cytosol] + Na+ [extracellular] + phenylalanine [extracellular] -> asparagine [extracellular] + Na+ [cytosol] + phenylalanine [cytosol]. MAR05687, encoded by SLC7A6. PMID 14770309, 14770310.
- asparagine [extracellular] + leucine [cytosol] + Na+ [extracellular] -> asparagine [cytosol] + leucine [extracellular] + Na+ [cytosol]. MAR05761, encoded by SLC7A6. PMID 14770309, 14770310.
- asparagine [cytosol] + Na+ [extracellular] + tyrosine [extracellular] -> asparagine [extracellular] + Na+ [cytosol] + tyrosine [cytosol]. MAR05702, encoded by SLC7A6. PMID 14770309, 14770310.
- asparagine [extracellular] + Na+ [extracellular] + proline [cytosol] -> asparagine [cytosol] + Na+ [cytosol] + proline [extracellular]. MAR05762, encoded by SLC7A6. PMID 14770309, 14770310.
- asparagine [cytosol] + cysteine [extracellular] + Na+ [extracellular] -> asparagine [extracellular] + cysteine [cytosol] + Na+ [cytosol]. MAR05717, encoded by SLC7A6 or SLC1A5 or SLC1A4. PMID 14770309, 14770310. Closed in the default model.
- asparagine [extracellular] + Na+ [extracellular] + valine [cytosol] -> asparagine [cytosol] + Na+ [cytosol] + valine [extracellular]. MAR05763, encoded by SLC7A6. PMID 14770309, 14770310.
- asparagine [cytosol] + leucine [extracellular] + Na+ [extracellular] -> asparagine [extracellular] + leucine [cytosol] + Na+ [cytosol]. MAR05732, encoded by SLC7A6. PMID 14770309, 14770310.
- asparagine [extracellular] + Na+ [extracellular] + threonine [cytosol] -> asparagine [cytosol] + Na+ [cytosol] + threonine [extracellular]. MAR05764, encoded by SLC7A6 or SLC1A5. PMID 14770309, 14770310.
- asparagine [cytosol] + Na+ [extracellular] + proline [extracellular] -> asparagine [extracellular] + Na+ [cytosol] + proline [cytosol]. MAR05747, encoded by SLC7A6. PMID 14770309, 14770310.
- asparagine [extracellular] + homoserine [cytosol] + Na+ [extracellular] -> asparagine [cytosol] + homoserine [extracellular] + Na+ [cytosol]. MAR05765, encoded by SLC7A6. PMID 14770309, 14770310.
- asparagine [cytosol] + Na+ [extracellular] + valine [extracellular] -> asparagine [extracellular] + Na+ [cytosol] + valine [cytosol]. MAR05778, encoded by SLC7A6. PMID 14770309, 14770310.
- asparagine [extracellular] + isoleucine [cytosol] + Na+ [extracellular] -> asparagine [cytosol] + isoleucine [extracellular] + Na+ [cytosol]. MAR05766, encoded by SLC7A6. PMID 14770309, 14770310.
- asparagine [cytosol] + Na+ [extracellular] + threonine [extracellular] -> asparagine [extracellular] + Na+ [cytosol] + threonine [cytosol]. MAR05793, encoded by SLC7A6 or SLC1A5. PMID 14770309, 14770310.
- asparagine [extracellular] + lysine [cytosol] + Na+ [extracellular] -> asparagine [cytosol] + lysine [extracellular] + Na+ [cytosol]. MAR05882, encoded by SLC7A6. PMID 14770309, 14770310.
- asparagine [cytosol] + homoserine [extracellular] + Na+ [extracellular] -> asparagine [extracellular] + homoserine [cytosol] + Na+ [cytosol]. MAR05808, encoded by SLC7A6. PMID 14770309, 14770310.
- asparagine [extracellular] + Na+ [extracellular] + ornithine [cytosol] -> asparagine [cytosol] + Na+ [cytosol] + ornithine [extracellular]. MAR05884, encoded by SLC7A6. PMID 14770309, 14770310.
- asparagine [cytosol] + isoleucine [extracellular] + Na+ [extracellular] -> asparagine [extracellular] + isoleucine [cytosol] + Na+ [cytosol]. MAR05823, encoded by SLC7A6. PMID 14770309, 14770310.
- asparagine [extracellular] + histidine [cytosol] + Na+ [extracellular] -> asparagine [cytosol] + histidine [extracellular] + Na+ [cytosol]. MAR05885, encoded by SLC7A6. PMID 14770309, 14770310.
- asparagine [cytosol] + lysine [extracellular] -> asparagine [extracellular] + lysine [cytosol]. MAR05918, encoded by SLC7A9 and SLC7A6 and SLC3A1. PMID 14770309, 14770310.
- asparagine [extracellular] + citrulline [cytosol] + Na+ [extracellular] -> asparagine [cytosol] + citrulline [extracellular] + Na+ [cytosol]. MAR05886, encoded by SLC7A6. PMID 14770309, 14770310.
- asparagine [cytosol] + ornithine [extracellular] -> asparagine [extracellular] + ornithine [cytosol]. MAR05950, encoded by SLC7A9 and SLC7A6 and SLC3A1. PMID 14770309, 14770310.
- asparagine [extracellular] + H+ [cytosol] + Na+ [extracellular] -> asparagine [cytosol] + H+ [extracellular] + Na+ [cytosol]. MAR06382, encoded by SLC38A5 or SLC38A1 or SLC38A2 or SLC38A4 or SLC6A14. PMID 12845534. Closed in the default model.
- asparagine [cytosol] + histidine [extracellular] -> asparagine [extracellular] + histidine [cytosol]. MAR05966, encoded by SLC7A9 and SLC7A6 and SLC3A1. PMID 14770309, 14770310.
- asparagine [extracellular] + chloride [extracellular] + 2 Na+ [extracellular] -> asparagine [cytosol] + chloride [cytosol] + 2 Na+ [cytosol]. Transport of L-Asparagine by Atb0 Transporter, encoded by SLC6A14. PMID 18195088. Closed in the default model.
- asparagine [cytosol] + citrulline [extracellular] -> asparagine [extracellular] + citrulline [cytosol]. MAR05982, encoded by SLC7A9 and SLC7A6 and SLC3A1. PMID 14770309, 14770310.
- asparagine [extracellular] + chloride [extracellular] + Na+ [extracellular] -> asparagine [cytosol] + chloride [cytosol] + Na+ [cytosol]. Asparagine Transport by B0At3, encoded by CLTRN and SLC6A18. Closed in the default model.
- asparagine [cytosol] -> asparagine [mitochondria]. MAR05096, no gene assigned. PMID 11452978. Closed in the default model.
- citrulline [cytosol] -> citrulline [extracellular]. MAR04849, encoded by SLC7A2. PMID 14770310, 11004451, 15465786, 16082501, 17466261, 7718542, 10049700, 10072483, 10391915, 10574970, 11311135, 11389679, 11557028, 11564694, 11742812, 11827462, 12117417, 12824232, 14574404, 7690540, 9751058, 9759917, 12883891, 16288981, 1904693, 4424190, 6432599, 9868191. Closed in the default model.
- citrulline [extracellular] + H+ [extracellular] + ornithine [cytosol] -> citrulline [cytosol] + H+ [cytosol] + ornithine [extracellular]. MAR04995, no gene assigned. PMID 14770309, 14770310. Closed in the default model.
- citrulline [cytosol] + lysine [extracellular] <-> citrulline [extracellular] + lysine [cytosol]. MAR05581, encoded by SLC7A6 or SLC7A5. PMID 14770309, 14770310.
- citrulline [cytosol] + histidine [extracellular] <-> citrulline [extracellular] + histidine [cytosol]. MAR05586, encoded by SLC7A6 or SLC7A5. PMID 14770309, 14770310.
- citrulline [extracellular] + glycine [cytosol] -> citrulline [cytosol] + glycine [extracellular]. MAR05971, encoded by SLC7A9 and SLC7A6 and SLC3A1. PMID 14770309, 14770310.
- citrulline [cytosol] + glycine [extracellular] + Na+ [extracellular] -> citrulline [extracellular] + glycine [cytosol] + Na+ [cytosol]. MAR05831, encoded by SLC7A6. PMID 14770309, 14770310.
- citrulline [extracellular] + glutamine [cytosol] -> citrulline [cytosol] + glutamine [extracellular]. MAR05973, encoded by SLC7A9 and SLC7A6 and SLC3A1. PMID 14770309, 14770310.
- citrulline [cytosol] + glutamine [extracellular] + Na+ [extracellular] -> citrulline [extracellular] + glutamine [cytosol] + Na+ [cytosol]. MAR05841, encoded by SLC7A6. PMID 14770309, 14770310.
- citrulline [extracellular] + serine [cytosol] -> citrulline [cytosol] + serine [extracellular]. MAR05974, encoded by SLC7A9 and SLC7A6 and SLC3A1. PMID 14770309, 14770310.
- citrulline [cytosol] + Na+ [extracellular] + serine [extracellular] -> citrulline [extracellular] + Na+ [cytosol] + serine [cytosol]. MAR05846, encoded by SLC7A6. PMID 14770309, 14770310.
- citrulline [extracellular] + methionine [cytosol] -> citrulline [cytosol] + methionine [extracellular]. MAR05975, encoded by SLC7A9 and SLC7A6 and SLC3A1. PMID 14770309, 14770310.
- citrulline [cytosol] + methionine [extracellular] + Na+ [extracellular] -> citrulline [extracellular] + methionine [cytosol] + Na+ [cytosol]. MAR05851, encoded by SLC7A6. PMID 14770309, 14770310.
- citrulline [extracellular] + tryptophan [cytosol] -> citrulline [cytosol] + tryptophan [extracellular]. MAR05976, encoded by SLC7A9 and SLC7A6 and SLC3A1. PMID 14770309, 14770310.
- citrulline [cytosol] + Na+ [extracellular] + tryptophan [extracellular] -> citrulline [extracellular] + Na+ [cytosol] + tryptophan [cytosol]. MAR05856, encoded by SLC7A6. PMID 14770309, 14770310.
- citrulline [extracellular] + phenylalanine [cytosol] -> citrulline [cytosol] + phenylalanine [extracellular]. MAR05977, encoded by SLC7A9 and SLC7A6 and SLC3A1. PMID 14770309, 14770310.
- citrulline [cytosol] + Na+ [extracellular] + phenylalanine [extracellular] -> citrulline [extracellular] + Na+ [cytosol] + phenylalanine [cytosol]. MAR05861, encoded by SLC7A6. PMID 14770309, 14770310.
- citrulline [extracellular] + tyrosine [cytosol] -> citrulline [cytosol] + tyrosine [extracellular]. MAR05978, encoded by SLC7A9 and SLC7A6 and SLC3A1. PMID 14770309, 14770310.
- citrulline [cytosol] + Na+ [extracellular] + tyrosine [extracellular] -> citrulline [extracellular] + Na+ [cytosol] + tyrosine [cytosol]. MAR05866, encoded by SLC7A6. PMID 14770309, 14770310.
- citrulline [extracellular] + cysteine [cytosol] -> citrulline [cytosol] + cysteine [extracellular]. MAR05979, encoded by SLC7A9 and SLC7A6 and SLC3A1. PMID 14770309, 14770310.
- citrulline [cytosol] + cysteine [extracellular] + Na+ [extracellular] -> citrulline [extracellular] + cysteine [cytosol] + Na+ [cytosol]. MAR05871, encoded by SLC7A6. PMID 14770309, 14770310.
- citrulline [extracellular] + leucine [cytosol] -> citrulline [cytosol] + leucine [extracellular]. MAR05980, encoded by SLC7A9 and SLC7A6 and SLC3A1. PMID 14770309, 14770310.
- citrulline [cytosol] + leucine [extracellular] + Na+ [extracellular] -> citrulline [extracellular] + leucine [cytosol] + Na+ [cytosol]. MAR05876, encoded by SLC7A6. PMID 14770309, 14770310.
- citrulline [extracellular] + proline [cytosol] -> citrulline [cytosol] + proline [extracellular]. MAR05981, encoded by SLC7A9 and SLC7A6 and SLC3A1. PMID 14770309, 14770310.
- citrulline [cytosol] + Na+ [extracellular] + proline [extracellular] -> citrulline [extracellular] + Na+ [cytosol] + proline [cytosol]. MAR05881, encoded by SLC7A6. PMID 14770309, 14770310.
- citrulline [extracellular] + valine [cytosol] -> citrulline [cytosol] + valine [extracellular]. MAR05983, encoded by SLC7A9 and SLC7A6 and SLC3A1. PMID 14770309, 14770310.
- citrulline [cytosol] + Na+ [extracellular] + valine [extracellular] -> citrulline [extracellular] + Na+ [cytosol] + valine [cytosol]. MAR05891, encoded by SLC7A6. PMID 14770309, 14770310.
- citrulline [extracellular] + threonine [cytosol] -> citrulline [cytosol] + threonine [extracellular]. MAR05984, encoded by SLC7A9 and SLC7A6 and SLC3A1. PMID 14770309, 14770310.
- citrulline [cytosol] + Na+ [extracellular] + threonine [extracellular] -> citrulline [extracellular] + Na+ [cytosol] + threonine [cytosol]. MAR05896, encoded by SLC7A6. PMID 14770309, 14770310.
- citrulline [extracellular] + homoserine [cytosol] -> citrulline [cytosol] + homoserine [extracellular]. MAR05985, encoded by SLC7A9 and SLC7A6 and SLC3A1. PMID 14770309, 14770310.
- citrulline [cytosol] + homoserine [extracellular] + Na+ [extracellular] -> citrulline [extracellular] + homoserine [cytosol] + Na+ [cytosol]. MAR05901, encoded by SLC7A6. PMID 14770309, 14770310.
- citrulline [extracellular] + isoleucine [cytosol] -> citrulline [cytosol] + isoleucine [extracellular]. MAR05986, encoded by SLC7A9 and SLC7A6 and SLC3A1. PMID 14770309, 14770310.
- citrulline [cytosol] + isoleucine [extracellular] + Na+ [extracellular] -> citrulline [extracellular] + isoleucine [cytosol] + Na+ [cytosol]. MAR05906, encoded by SLC7A6. PMID 14770309, 14770310.
- isoleucine [cytosol] -> isoleucine [extracellular]. MAR05092, encoded by (SLC7A8 and SLC3A2) or SLC7A2 or SLC7A5 or SLC36A1 or SLC7A1 or SLC43A1 or SLC7A7 or SLC7A3 or SLC43A2. PMID 12930836, 16288981, 911815, 10049700, 10574970, 11389679, 11557028, 11564694, 12824232, 14574404. Closed in the default model.
- isoleucine [extracellular] + Na+ [extracellular] -> isoleucine [cytosol] + Na+ [cytosol]. MAR05316, encoded by SLC6A15 or SLC6A19 or SLC6A14. PMID 12930836, 17322374. Closed in the default model.
- glycine [cytosol] + isoleucine [extracellular] <-> glycine [extracellular] + isoleucine [cytosol]. MAR05472, encoded by SLC7A5. PMID 14770309, 14770310.
- glycine [extracellular] + Na+ [extracellular] -> glycine [cytosol] + Na+ [cytosol]. MAR05320, encoded by SLC38A1 or SLC38A2 or SLC38A4 or SLC6A19 or SLC6A14. PMID 12845534, 10823827, 11452978, 15632147. Closed in the default model.
- glycine [cytosol] + serine [extracellular] <-> glycine [extracellular] + serine [cytosol]. MAR05460, encoded by SLC7A5 or SLC7A10 or SLC3A2. PMID 14770309, 14770310.
- glycine [cytosol] + tryptophan [extracellular] <-> glycine [extracellular] + tryptophan [cytosol]. MAR05462, encoded by SLC7A5. PMID 14770309, 14770310.
- glycine [cytosol] + phenylalanine [extracellular] <-> glycine [extracellular] + phenylalanine [cytosol]. MAR05463, encoded by SLC7A5. PMID 14770309, 14770310.
- glycine [cytosol] + tyrosine [extracellular] <-> glycine [extracellular] + tyrosine [cytosol]. MAR05464, encoded by SLC7A5. PMID 14770309, 14770310.
- glycine [cytosol] + leucine [extracellular] <-> glycine [extracellular] + leucine [cytosol]. MAR05466, encoded by SLC7A5. PMID 14770309, 14770310.
- glycine [cytosol] + proline [extracellular] <-> glycine [extracellular] + proline [cytosol]. MAR05467, encoded by SLC7A5. PMID 14770309, 14770310.
- glycine [cytosol] + valine [extracellular] <-> glycine [extracellular] + valine [cytosol]. MAR05469, encoded by SLC7A5. PMID 14770309, 14770310.
- glycine [cytosol] + threonine [extracellular] <-> glycine [extracellular] + threonine [cytosol]. MAR05470, encoded by SLC7A5 or SLC7A10 or SLC3A2. PMID 14770309, 14770310.
- glycine [cytosol] + homoserine [extracellular] <-> glycine [extracellular] + homoserine [cytosol]. MAR05471, encoded by SLC7A5. PMID 14770309, 14770310.
- glutamine [cytosol] + glycine [extracellular] + Na+ [extracellular] -> glutamine [extracellular] + glycine [cytosol] + Na+ [cytosol]. MAR05588, encoded by SLC7A6 or SLC7A5. PMID 14770309, 14770310.
- glutamine [cytosol] + leucine [extracellular] <-> glutamine [extracellular] + leucine [cytosol]. MAR05493, encoded by SLC7A5. PMID 14770309, 14770310.
- glutamine [cytosol] + proline [extracellular] <-> glutamine [extracellular] + proline [cytosol]. MAR05494, encoded by SLC7A5. PMID 14770309, 14770310.
- glutamine [cytosol] + valine [extracellular] <-> glutamine [extracellular] + valine [cytosol]. MAR05496, encoded by SLC7A5. PMID 14770309, 14770310.
- glutamine [cytosol] + threonine [extracellular] <-> glutamine [extracellular] + threonine [cytosol]. MAR05497, encoded by SLC7A5 or SLC7A10 or SLC3A2. PMID 14770309, 14770310.
- glutamine [cytosol] + homoserine [extracellular] <-> glutamine [extracellular] + homoserine [cytosol]. MAR05498, encoded by SLC7A5. PMID 14770309, 14770310.
- glutamine [cytosol] + isoleucine [extracellular] <-> glutamine [extracellular] + isoleucine [cytosol]. MAR05499, encoded by SLC7A5. PMID 14770309, 14770310.
- glutamine [extracellular] + glycine [cytosol] + Na+ [extracellular] -> glutamine [cytosol] + glycine [extracellular] + Na+ [cytosol]. MAR05617, encoded by SLC7A6 or SLC7A5. PMID 14770309, 14770310.
- glutamine [cytosol] + Na+ [extracellular] + serine [extracellular] -> glutamine [extracellular] + Na+ [cytosol] + serine [cytosol]. MAR05634, encoded by SLC7A6 or SLC1A5. PMID 14770309, 14770310.
- glutamine [extracellular] + Na+ [extracellular] + serine [cytosol] -> glutamine [cytosol] + Na+ [cytosol] + serine [extracellular]. MAR05619, encoded by SLC7A6 or SLC1A5. PMID 14770309, 14770310.
- glutamine [cytosol] + methionine [extracellular] + Na+ [extracellular] -> glutamine [extracellular] + methionine [cytosol] + Na+ [cytosol]. MAR05649, encoded by SLC7A6 or SLC7A5. PMID 14770309, 14770310.
- glutamine [extracellular] + methionine [cytosol] + Na+ [extracellular] -> glutamine [cytosol] + methionine [extracellular] + Na+ [cytosol]. MAR05620, encoded by SLC7A6 or SLC7A5. PMID 14770309, 14770310.
- glutamine [cytosol] + Na+ [extracellular] + tryptophan [extracellular] -> glutamine [extracellular] + Na+ [cytosol] + tryptophan [cytosol]. MAR05664, encoded by SLC7A6 or SLC7A5. PMID 14770309, 14770310.
- glutamine [extracellular] + Na+ [extracellular] + tryptophan [cytosol] -> glutamine [cytosol] + Na+ [cytosol] + tryptophan [extracellular]. MAR05621, encoded by SLC7A6 or SLC7A5. PMID 14770309, 14770310.
- glutamine [cytosol] + Na+ [extracellular] + phenylalanine [extracellular] -> glutamine [extracellular] + Na+ [cytosol] + phenylalanine [cytosol]. MAR05679, encoded by SLC7A6. PMID 14770309, 14770310.
- glutamine [extracellular] + Na+ [extracellular] + phenylalanine [cytosol] -> glutamine [cytosol] + Na+ [cytosol] + phenylalanine [extracellular]. MAR05622, encoded by SLC7A6 or SLC7A5. PMID 14770309, 14770310.
- glutamine [cytosol] + Na+ [extracellular] + tyrosine [extracellular] -> glutamine [extracellular] + Na+ [cytosol] + tyrosine [cytosol]. MAR05694, encoded by SLC7A6. PMID 14770309, 14770310.
- glutamine [extracellular] + Na+ [extracellular] + tyrosine [cytosol] -> glutamine [cytosol] + Na+ [cytosol] + tyrosine [extracellular]. MAR05623, encoded by SLC7A6 or SLC7A5. PMID 14770309, 14770310.
- cysteine [extracellular] + glutamine [cytosol] + Na+ [extracellular] -> cysteine [cytosol] + glutamine [extracellular] + Na+ [cytosol]. MAR05709, encoded by SLC7A6 or SLC1A5 or SLC1A4. PMID 14770309, 14770310. Closed in the default model.
- cysteine [cytosol] + valine [extracellular] <-> cysteine [extracellular] + valine [cytosol]. MAR05553, encoded by SLC7A5. PMID 14770309, 14770310.
- cysteine [cytosol] + threonine [extracellular] <-> cysteine [extracellular] + threonine [cytosol]. MAR05554, encoded by SLC7A5. PMID 14770309, 14770310.
- cysteine [cytosol] + homoserine [extracellular] <-> cysteine [extracellular] + homoserine [cytosol]. MAR05555, encoded by SLC7A5. PMID 14770309, 14770310.
- cysteine [cytosol] + isoleucine [extracellular] <-> cysteine [extracellular] + isoleucine [cytosol]. MAR05556, encoded by SLC7A5. PMID 14770309, 14770310.
- cysteine [extracellular] + glycine [cytosol] + Na+ [extracellular] -> cysteine [cytosol] + glycine [extracellular] + Na+ [cytosol]. MAR05707, encoded by SLC7A6. PMID 14770309, 14770310.
- cysteine [cytosol] + glycine [extracellular] + Na+ [extracellular] -> cysteine [extracellular] + glycine [cytosol] + Na+ [cytosol]. MAR05594, encoded by SLC7A6 or SLC7A5. PMID 14770309, 14770310.
- cysteine [extracellular] + Na+ [extracellular] + serine [cytosol] -> cysteine [cytosol] + Na+ [cytosol] + serine [extracellular]. MAR05710, encoded by SLC7A6 or SLC1A5 or SLC1A4. PMID 14770309, 14770310. Closed in the default model.
- cysteine [cytosol] + glutamine [extracellular] + Na+ [extracellular] -> cysteine [extracellular] + glutamine [cytosol] + Na+ [cytosol]. MAR05624, encoded by SLC7A6 or SLC1A5. PMID 14770309, 14770310.
- cysteine [extracellular] + methionine [cytosol] + Na+ [extracellular] -> cysteine [cytosol] + methionine [extracellular] + Na+ [cytosol]. MAR05711, encoded by SLC7A6. PMID 14770309, 14770310.
- cysteine [cytosol] + Na+ [extracellular] + serine [extracellular] -> cysteine [extracellular] + Na+ [cytosol] + serine [cytosol]. MAR05639, encoded by SLC7A6 or SLC1A5 or SLC1A4. PMID 14770309, 14770310. Closed in the default model.
- cysteine [extracellular] + Na+ [extracellular] + tryptophan [cytosol] -> cysteine [cytosol] + Na+ [cytosol] + tryptophan [extracellular]. MAR05712, encoded by SLC7A6. PMID 14770309, 14770310.
- cysteine [cytosol] + methionine [extracellular] + Na+ [extracellular] -> cysteine [extracellular] + methionine [cytosol] + Na+ [cytosol]. MAR05654, encoded by SLC7A6 or SLC7A5. PMID 14770309, 14770310.
- cysteine [extracellular] + Na+ [extracellular] + phenylalanine [cytosol] -> cysteine [cytosol] + Na+ [cytosol] + phenylalanine [extracellular]. MAR05713, encoded by SLC7A6. PMID 14770309, 14770310.
- cysteine [cytosol] + Na+ [extracellular] + tryptophan [extracellular] -> cysteine [extracellular] + Na+ [cytosol] + tryptophan [cytosol]. MAR05669, encoded by SLC7A6 or SLC7A5. PMID 14770309, 14770310.
- cysteine [extracellular] + Na+ [extracellular] + tyrosine [cytosol] -> cysteine [cytosol] + Na+ [cytosol] + tyrosine [extracellular]. MAR05714, encoded by SLC7A6. PMID 14770309, 14770310.
- cysteine [cytosol] + Na+ [extracellular] + phenylalanine [extracellular] -> cysteine [extracellular] + Na+ [cytosol] + phenylalanine [cytosol]. MAR05684, encoded by SLC7A6. PMID 14770309, 14770310.
- cysteine [extracellular] + leucine [cytosol] + Na+ [extracellular] -> cysteine [cytosol] + leucine [extracellular] + Na+ [cytosol]. MAR05715, encoded by SLC7A6. PMID 14770309, 14770310.
- cysteine [cytosol] + Na+ [extracellular] + tyrosine [extracellular] -> cysteine [extracellular] + Na+ [cytosol] + tyrosine [cytosol]. MAR05699, encoded by SLC7A6. PMID 14770309, 14770310.
- cysteine [extracellular] + Na+ [extracellular] + proline [cytosol] -> cysteine [cytosol] + Na+ [cytosol] + proline [extracellular]. MAR05716, encoded by SLC7A6. PMID 14770309, 14770310.
- cysteine [cytosol] + leucine [extracellular] + Na+ [extracellular] -> cysteine [extracellular] + leucine [cytosol] + Na+ [cytosol]. MAR05730, encoded by SLC7A6. PMID 14770309, 14770310.
- cysteine [extracellular] + Na+ [extracellular] + valine [cytosol] -> cysteine [cytosol] + Na+ [cytosol] + valine [extracellular]. MAR05718, encoded by SLC7A6. PMID 14770309, 14770310.
- cysteine [cytosol] + Na+ [extracellular] + proline [extracellular] -> cysteine [extracellular] + Na+ [cytosol] + proline [cytosol]. MAR05745, encoded by SLC7A6. PMID 14770309, 14770310.
- cysteine [extracellular] + Na+ [extracellular] + threonine [cytosol] -> cysteine [cytosol] + Na+ [cytosol] + threonine [extracellular]. MAR05719, encoded by SLC7A6 or SLC1A5 or SLC1A4 or SLC7A11. PMID 14770309, 14770310. Closed in the default model.
- cysteine [cytosol] + Na+ [extracellular] + valine [extracellular] -> cysteine [extracellular] + Na+ [cytosol] + valine [cytosol]. MAR05775, encoded by SLC7A6. PMID 14770309, 14770310.
- cysteine [extracellular] + homoserine [cytosol] + Na+ [extracellular] -> cysteine [cytosol] + homoserine [extracellular] + Na+ [cytosol]. MAR05720, encoded by SLC7A6. PMID 14770309, 14770310.
- cysteine [cytosol] + Na+ [extracellular] + threonine [extracellular] -> cysteine [extracellular] + Na+ [cytosol] + threonine [cytosol]. MAR05790, encoded by SLC7A6 or SLC1A5 or SLC1A4. PMID 14770309, 14770310. Closed in the default model.
- cysteine [extracellular] + isoleucine [cytosol] + Na+ [extracellular] -> cysteine [cytosol] + isoleucine [extracellular] + Na+ [cytosol]. MAR05721, encoded by SLC7A6. PMID 14770309, 14770310.
- cysteine [cytosol] + homoserine [extracellular] + Na+ [extracellular] -> cysteine [extracellular] + homoserine [cytosol] + Na+ [cytosol]. MAR05805, encoded by SLC7A6. PMID 14770309, 14770310.
- cysteine [extracellular] + lysine [cytosol] + Na+ [extracellular] -> cysteine [cytosol] + lysine [extracellular] + Na+ [cytosol]. MAR05867, encoded by SLC7A6. PMID 14770309, 14770310.
- cysteine [cytosol] + isoleucine [extracellular] + Na+ [extracellular] -> cysteine [extracellular] + isoleucine [cytosol] + Na+ [cytosol]. MAR05820, encoded by SLC7A6. PMID 14770309, 14770310.
- cysteine [extracellular] + Na+ [extracellular] + ornithine [cytosol] -> cysteine [cytosol] + Na+ [cytosol] + ornithine [extracellular]. MAR05869, encoded by SLC7A6. PMID 14770309, 14770310.
- cysteine [cytosol] + lysine [extracellular] -> cysteine [extracellular] + lysine [cytosol]. MAR05915, encoded by SLC7A9 and SLC7A6 and SLC3A1. PMID 14770309, 14770310.
- cysteine [extracellular] + histidine [cytosol] + Na+ [extracellular] -> cysteine [cytosol] + histidine [extracellular] + Na+ [cytosol]. MAR05870, encoded by SLC7A6. PMID 14770309, 14770310.
- cysteine [cytosol] + ornithine [extracellular] -> cysteine [extracellular] + ornithine [cytosol]. MAR05947, encoded by SLC7A9 and SLC7A6 and SLC3A1. PMID 14770309, 14770310.
- cysteine [extracellular] + Na+ [extracellular] -> cysteine [cytosol] + Na+ [cytosol]. MAR06377, encoded by SLC6A15 or SLC1A5 or SLC1A4 or SLC38A4 or SLC6A19 or SLC6A14. PMID 12845534, 10823827, 11452978, 15632147. Closed in the default model.
- cysteine [cytosol] + histidine [extracellular] -> cysteine [extracellular] + histidine [cytosol]. MAR05963, encoded by SLC7A9 and SLC7A6 and SLC3A1. PMID 14770309, 14770310.
- chloride [extracellular] + cysteine [extracellular] + 2 Na+ [extracellular] -> chloride [cytosol] + cysteine [cytosol] + 2 Na+ [cytosol]. MAR09599, encoded by SLC6A9 or SLC6A14. Closed in the default model.
- cysteine [cytosol] -> cysteine [mitochondria]. MAR05121, no gene assigned. PMID 911815, 12930836, 16288981.
- cysteine [extracellular] + H+ [cytosol] + Na+ [extracellular] <-> cysteine [cytosol] + H+ [extracellular] + Na+ [cytosol]. Transport of L-Cysteine with Symport of Sodium And Antiport of Proton by Snat5 Transporter, encoded by SLC38A5. PMID 12845534, 4652039, 18195088.
- chloride [extracellular] + cysteine [extracellular] + Na+ [extracellular] -> chloride [cytosol] + cysteine [cytosol] + Na+ [cytosol]. Cysteine Transport by B0At3, encoded by CLTRN and SLC6A18. Closed in the default model.
- histidine [cytosol] -> histidine [extracellular]. MAR05070, encoded by (SLC7A8 and SLC3A2) or SLC7A2 or SLC7A5 or SLC36A1 or SLC7A1 or SLC43A1 or SLC7A7 or SLC7A3 or SLC43A2. PMID 14770310, 11004451, 15465786, 16082501, 17466261, 7718542, 10049700, 10072483, 10391915, 10574970, 11311135, 11389679, 11557028, 11564694, 11742812, 11827462, 12117417, 12824232, 14574404, 7690540, 9751058, 9759917, 12883891, 16288981, 1904693, 4424190, 6432599, 9868191. Closed in the default model.
- histidine [extracellular] + Na+ [extracellular] -> histidine [cytosol] + Na+ [cytosol]. MAR05333, encoded by SLC38A2 or SLC38A4 or SLC6A14. PMID 10823827, 12845534. Closed in the default model.
- histidine [cytosol] + lysine [extracellular] <-> histidine [extracellular] + lysine [cytosol]. MAR05580, encoded by SLC7A6 or SLC7A5. PMID 14770309, 14770310.
- H+ [cytosol] + histidine [extracellular] + 2 Na+ [extracellular] -> H+ [extracellular] + histidine [cytosol] + 2 Na+ [cytosol]. MAR05335, encoded by SLC38A3. Closed in the default model.
- histidine [cytosol] + ornithine [extracellular] <-> histidine [extracellular] + ornithine [cytosol]. MAR05585, encoded by SLC7A6 or SLC7A5. PMID 14770309, 14770310.
- glycine [cytosol] + histidine [extracellular] -> glycine [extracellular] + histidine [cytosol]. MAR05955, encoded by SLC7A9 and SLC7A6 and SLC3A1. PMID 14770309, 14770310.

Subsystem: Transport reactions